De Novo Triacylglycerol Biosynthesis TG(i-22:0/21:0/18:0) (PW166900)

Organism: Bos taurus
Category: Metabolic
Propagated by homology from PW042780

Summary:
A triglyceride (TG, triacylglycerol, TAG, or triacylglyceride) is an ester derived from glycerol and three fatty acids. Triglycerides are the main constituents of body fat in humans and other animals, as well as vegetable fat. They are also present in the blood to enable the bidirectional transference of adipose fat and blood glucose from the liver, and are a major component of human skin oils. (Wikipedia) De novo biosynthesis of triglycerides is also known as the phosphatidic acid pathway, and it is mainly associated with the liver and adipose tissue. All membrane-localized enzymes are coloured dark green in the image. First, dihydroxyacetone phosphate (or glycerone phosphate) from glycolysis is used by the cytosolic enzyme glycerol-3-phosphate dehydrogenase [NAD(+)] to synthesize sn-glycerol 3-phosphate. Second, the mitochondrial outer membrane enzyme glycerol-3-phosphate acyltransferase esterifies an acyl-group to the sn-1 position of sn-glycerol 3-phosphate to form 1-acyl-sn-glycerol 3-phosphate (lysophosphatidic acid or LPA). The next three steps are localized to the endoplasmic reticulum membrane. The enzyme 1-acyl-sn-glycerol-3-phosphate acyltransferase converts LPA into phosphatidic acid (1,2-diacyl-sn-glycerol 3-phosphate) by esterifying an acyl-group to the sn-2 position of the glycerol backbone. Next, magnesium-dependent phosphatidate phosphatase catalyzes the conversion of phosphatidic acid into diacylglycerol. Last, the enzyme diacylglycerol O-acyltransferase synthesizes triacylglycerol from diacylglycerol and a fatty acyl-CoA.

Proteins:
Glycerol-3-phosphate dehydrogenase [NAD(+)], cytoplasmic (GPD1, Q5EA88)

Metabolites:
Coenzyme A; DG(i-22:0/21:0/0:0); Dihydroxyacetone phosphate; Glycerol 3-phosphate; Heneicosanoyl-CoA; Hydrogen Ion; Isodocosanoyl-CoA; LysoPA(i-22:0/0:0); NAD; NADH; PA(i-22:0/21:0); Phosphate; Stearoyl-CoA; TG(i-22:0/21:0/18:0); Water

Reactions among these elements:
1. Dihydroxyacetone phosphate + NADH => Glycerol 3-phosphate + NAD; catalysed by Glycerol-3-phosphate dehydrogenase [NAD(+)], cytoplasmic (GPD1)
2. Isodocosanoyl-CoA + Glycerol 3-phosphate => Coenzyme A + LysoPA(i-22:0/0:0); catalysed by Glycerol-3-phosphate acyltransferase (GNPAT)
3. LysoPA(i-22:0/0:0) + Heneicosanoyl-CoA => Coenzyme A + PA(i-22:0/21:0); catalysed by 1-Acyl-sn-glycerol-3-phosphate acyltransferase
4. PA(i-22:0/21:0) + Water => DG(i-22:0/21:0/0:0) + Phosphate; catalysed by Phosphatidate phosphatase
5. DG(i-22:0/21:0/0:0) + Stearoyl-CoA => TG(i-22:0/21:0/18:0) + Coenzyme A; catalysed by Diacylglycerol O-acyltransferase